One subsystem of 1262883.0 (lanl/friendlyNets), a genome-scale metabolic model of Eubacterium sp. CAG:192: 6 reactions and 6 genes.
The model file names no subsystems; reactions are grouped by the subsystem or pathway that their identifiers have in BiGG, VMH, KEGG or MetaCyc, so a group may be only a fragment of its pathway.

- L-Malate <=> H2O + Fumarate in the cytosol. (S)-malate hydro-lyase (fumarate-forming) (EC 4.2.1.2), encoded by CDB13490.1 or CDB13491.1.
- Isocitrate + NADP <=> NADPH + H+ + Oxalosuccinate in the cytosol. Isocitrate:NADP+ oxidoreductase (decarboxylating) (EC 1.1.1.42), encoded by CDB13671.1.
- Oxalosuccinate + H+ => 2-Oxoglutarate + CO2 in the cytosol. oxalosuccinate carboxy-lyase (2-oxoglutarate-forming) (EC 1.1.1.42, 4.1.1.-), encoded by CDB13671.1.
- Isocitrate <=> cis-Aconitate + H2O in the cytosol. isocitrate hydro-lyase (cis-aconitate-forming) (EC 4.2.1.3), encoded by CDB12445.1.
- Citrate <=> H2O + cis-Aconitate in the cytosol. citrate hydro-lyase (cis-aconitate-forming) (EC 4.2.1.3, 4.2.1.4), encoded by CDB12445.1.
- H2O + Acetyl-CoA + Oxaloacetate => CoA + H+ + Citrate in the cytosol. acetyl-CoA:oxaloacetate C-acetyltransferase (thioester-hydrolysing) (EC 2.3.3.1, 2.3.3.16, 2.3.3.3), encoded by CDB13103.1 or CDB13461.1.

Genes: CDB13671.1, CDB13490.1, CDB13491.1, CDB12445.1, CDB13103.1, CDB13461.1

Subsystem: Citrate cycle (TCA cycle)